Murein Biosynthesis in an organism or community that the file does not name
Subsystem of 644_or_mb1_mdr_rdr_dp_mb2_lib_bz_fix (JorgeAEP/JorgeEspejel_MasterThesis), a genome-scale metabolic model of an organism or community that the file does not name. It holds 16 reactions and 11 genes.
The model file names no subsystems; reactions are grouped by the subsystem or pathway that their identifiers have in BiGG, VMH, KEGG or MetaCyc, so a group may be only a fragment of its pathway.

1. N-Acetylneuraminate pyruvate-lyase (ACNPLYS), EC 2.5.1.56
   N-Acetyl-D-mannosamine + H2O + Phosphoenolpyruvate <=> N-Acetylneuraminate + Phosphate  (cytosol)

2. Murein polymerizing transglycosylase (MPTG)
   2 Undecaprenyl-diphospho-N-acetylmuramoyl-(N-acetylglucosamine)-L-ala-D-glu-meso-2,6-diaminopimeloyl-D-ala-D-ala [cytosol] => 2 H+ [cytosol] + Two linked disacharide pentapeptide murein units (uncrosslinked, middle of chain) [periplasm] + 2 Undecaprenyl diphosphate [cytosol]
   Genes: JMCDPC_01335 or JMCDPC_01628 or JMCDPC_03992 or (JMCDPC_01239 and JMCDPC_01628) or (JMCDPC_01335 and JMCDPC_01628) or (JMCDPC_01628 and JMCDPC_03992) or (JMCDPC_01628 and JMCDPC_04405) or (JMCDPC_01239 and JMCDPC_01335 and JMCDPC_01628) or (JMCDPC_01239 and JMCDPC_01628 and JMCDPC_03992) or (JMCDPC_01239 and JMCDPC_01628 and JMCDPC_04405)

3. Murein crosslinking transpeptidase 1A:(A2pm->D-ala) (periplasm) (MCTP1App)
   Two linked disacharide pentapeptide murein units (uncrosslinked, middle of chain) => D-Alanine + Two disacharide linked murein units, pentapeptide crosslinked tetrapeptide (A2pm->D-ala) (middle of chain)  (periplasm)
   Genes: JMCDPC_00709 or JMCDPC_01234 or JMCDPC_01335 or (JMCDPC_00709 and JMCDPC_01234) or (JMCDPC_00709 and JMCDPC_01234 and JMCDPC_01335)

4. Murein D,D-carboxypeptidase (murein5px4p) (periplasm) (MDDCP1pp), EC 3.4.16.4
   H2O + Two disacharide linked murein units, pentapeptide crosslinked tetrapeptide (A2pm->D-ala) (middle of chain) => D-Alanine + Two disacharide linked murein units, tetrapeptide corsslinked tetrapeptide (A2pm->D-ala) (middle of chain)  (periplasm)
   Genes: JMCDPC_00036 or JMCDPC_00748 or JMCDPC_02146

5. Murein L,D-carboxypeptidase (murein5px4p) (periplasm) (MLDCP1App), EC 3.4.17.13
   H2O + Two disacharide linked murein units, pentapeptide crosslinked tetrapeptide (A2pm->D-ala) (middle of chain) => D-Alanyl-D-alanine + Two disacharide linked murein units, tripeptide crosslinked tetrapeptide (A2pm->D-ala) (middle of chain)  (periplasm)
   Genes: JMCDPC_00292

6. Murein crosslinking transpeptidase 1B:(A2pm->A2pm) (periplasm) (MCTP1Bpp)
   Two linked disacharide pentapeptide murein units (uncrosslinked, middle of chain) => D-Alanyl-D-alanine + Two disacharide linked murein units, pentapeptide corsslinked tripeptide (A2pm->A2pm) (middle of chain)  (periplasm)
   Genes: JMCDPC_01335

7. Murein L,D-carboxypeptidase (murein5px3p) (periplasm) (MLDCP3App), EC 3.4.17.13
   H2O + Two disacharide linked murein units, pentapeptide corsslinked tripeptide (A2pm->A2pm) (middle of chain) => D-Alanyl-D-alanine + Two disacharide linked murein units, tripeptide crosslinked tripeptide (A2pm->A2pm) (middle of chain)  (periplasm)
   Genes: JMCDPC_00292

8. Murein D,D-carboxypeptidase (murein5p5p) (periplasm) (MDDCP3pp), EC 3.4.16.4
   H2O + Two linked disacharide pentapeptide murein units (uncrosslinked, middle of chain) => D-Alanine + Two linked disacharide pentapeptide and tetrapeptide murein units (uncrosslinked, middle of chain)  (periplasm)
   Genes: JMCDPC_00036 or JMCDPC_00748 or JMCDPC_02146

9. Murein D,D-carboxypeptidase (murein5p4p) (periplasm) (MDDCP4pp), EC 3.4.16.4
   H2O + Two linked disacharide pentapeptide and tetrapeptide murein units (uncrosslinked, middle of chain) => D-Alanine + Two linked disacharide tetrapeptide murein units (uncrosslinked, middle of chain)  (periplasm)
   Genes: JMCDPC_00036 or JMCDPC_00748 or JMCDPC_02146

10. Murein L,D-carboxypeptidase (murein4p4p) (periplasm) (MLDCP1Bpp), EC 3.4.17.13
   H2O + Two linked disacharide tetrapeptide murein units (uncrosslinked, middle of chain) => D-Alanine + Two linked disacharide tetrapeptide and tripeptide murein units (uncrosslinked, middle of chain)  (periplasm)
   Genes: JMCDPC_00292

11. Murein L,D-carboxypeptidase (murein4p3p) (periplasm) (MLDCP2Bpp), EC 3.4.17.13
   H2O + Two linked disacharide tetrapeptide and tripeptide murein units (uncrosslinked, middle of chain) => D-Alanine + Two linked disacharide tripeptide murein units (uncrosslinked, middle of chain)  (periplasm)
   Genes: JMCDPC_00292

12. Murein L,D-carboxypeptidase (murein5p5p) (periplasm) (MLDCP2App), EC 3.4.17.13
   H2O + Two linked disacharide pentapeptide murein units (uncrosslinked, middle of chain) => D-Alanyl-D-alanine + Two linked disacharide pentapeptide and tripeptide murein units (uncrosslinked, middle of chain)  (periplasm)
   Genes: JMCDPC_00292

13. Murein D,D-carboxypeptidase (murein5p3p) (periplasm) (MDDCP5pp), EC 3.4.16.4
   H2O + Two linked disacharide pentapeptide and tripeptide murein units (uncrosslinked, middle of chain) => D-Alanine + Two linked disacharide tetrapeptide and tripeptide murein units (uncrosslinked, middle of chain)  (periplasm)
   Genes: JMCDPC_00036 or JMCDPC_00748 or JMCDPC_02146

14. Murein polymerizing transglycosylase 2 (three linked units) (MPTG2)
   Two linked disacharide pentapeptide murein units (uncrosslinked, middle of chain) [periplasm] + Undecaprenyl-diphospho-N-acetylmuramoyl-(N-acetylglucosamine)-L-ala-D-glu-meso-2,6-diaminopimeloyl-D-ala-D-ala [cytosol] => H+ [cytosol] + Three linked disacharide pentapeptide murein units (uncrosslinked, middle of chain) [periplasm] + Undecaprenyl diphosphate [cytosol]
   Genes: JMCDPC_01335 or JMCDPC_01628 or JMCDPC_03992 or (JMCDPC_01239 and JMCDPC_01628) or (JMCDPC_01335 and JMCDPC_01628) or (JMCDPC_01628 and JMCDPC_03992) or (JMCDPC_01628 and JMCDPC_04405) or (JMCDPC_01239 and JMCDPC_01335 and JMCDPC_01628) or (JMCDPC_01239 and JMCDPC_01628 and JMCDPC_03992) or (JMCDPC_01239 and JMCDPC_01628 and JMCDPC_04405)

15. Murein crosslinking transpeptidase 1A:(A2pm->D-ala) (periplasm) (MCTP2App)
   Three linked disacharide pentapeptide murein units (uncrosslinked, middle of chain) => 2 D-Alanine + Three disacharide linked murein units (pentapeptide crosslinked tetrapeptide (A2pm->D-ala) tetrapeptide corsslinked tetrapeptide (A2pm->D-ala)) (middle of chain)  (periplasm)
   Genes: JMCDPC_00709 or JMCDPC_01234 or JMCDPC_01335 or (JMCDPC_00709 and JMCDPC_01234) or (JMCDPC_00709 and JMCDPC_01234 and JMCDPC_01335)

16. Murein D,D-carboxypeptidase (murein5px4px4p) (periplasm) (MDDCP2pp), EC 3.4.16.4
   H2O + Three disacharide linked murein units (pentapeptide crosslinked tetrapeptide (A2pm->D-ala) tetrapeptide corsslinked tetrapeptide (A2pm->D-ala)) (middle of chain) => D-Alanine + Three disacharide linked murein units (tetrapeptide crosslinked tetrapeptide (A2pm->D-ala) & tetrapeptide corsslinked tetrapeptide (A2pm->D-ala)) (middle of chain)  (periplasm)
   Genes: JMCDPC_00036 or JMCDPC_00748 or JMCDPC_02146